1496.2550.PATRIC.KEGGprot.bhi (csbl/cdifficile_diet_interactions): Pentose and glucuronate interconversions
Organism: an organism or community that the file does not name
8 reactions and 17 genes.
The model file names no subsystems; reactions are grouped by the subsystem or pathway that their identifiers have in BiGG, VMH, KEGG or MetaCyc, so a group may be only a fragment of its pathway.
The model names genes by KEGG entries, such as cdc:CD196_2134. These are probably homologs, not this organism's own genes.

- Xylitol + NAD ⇌ D-Lyxulose + NADH + H+ in the cytosol. 2,3-cis-polyol(DPN) dehydrogenase (C3-5) (EC 1.1.1.9), encoded by cdc:CD196_2134 or cdc:CD196_2167 or cdc:CD196_0447 or cdc:CD196_2166.
- alpha-D-Xylose ⇌ D-Lyxulose in the cytosol. D-xylose aldose-ketose-isomerase (EC 5.3.1.5), encoded by cdc:CD196_2851.
- ATP + D-Lyxulose ⇌ ADP + H+ + D-Xylulose5-phosphate in the cytosol. Xylulokinase (EC 2.7.1.17), encoded by cdc:CD196_2852.
- L-ribulose-5-phosphate ⇌ D-Xylulose5-phosphate in the cytosol. L-ribulose-5-phosphate 4-epimerase (EC 5.1.3.4), encoded by cdc:CD196_2133 or cdc:CD196_0046.
- 2-Dehydro-3-deoxy-D-xylonate ⇌ Glycolaldehyde + Pyruvate in the cytosol. 2-Dehydro-3-Deoxy-D-Pentonate Glycolaldehyde-Lyase (Pyruvate-Forming) (EC 4.1.2.28), encoded by cdc:CD196_2789 or lrs:PX52LOC_00995.
- D-Altronate → H2O + 2-keto-3-deoxygluconate in the cytosol. D-Altronate Hydro-Lyase (2-Dehydro-3-Deoxy-D-Gluconate-Forming) (EC 4.2.1.7), encoded by cdc:CD196_2721 or cdc:CD196_2792 or cdf:CD630_30020 or cdf:CD630_28710.
- 2,5-Dioxopentanoate + H2O + NADP ⇌ NADPH + 2-Oxoglutarate + 2 H+ in the cytosol. 2,5-dioxopentanoate:NADP+ 5-oxidoreductase (EC 1.2.1.26, 1.2.1.3), encoded by cdc:CD196_2070.
- UTP + Glucose-1-phosphate ⇌ PPi + UDP-glucose in the cytosol. GALU (EC 2.7.7.9), encoded by cdf:CD630_34880 or cdf:CD630_27150.

Genes: cdc:CD196_2134, cdc:CD196_2167, cdc:CD196_0447, cdc:CD196_2166, cdc:CD196_2789, lrs:PX52LOC_00995, cdc:CD196_2851, cdc:CD196_2721, cdc:CD196_2792, cdf:CD630_30020, cdf:CD630_28710, cdc:CD196_2852, cdc:CD196_2133, cdc:CD196_0046, cdc:CD196_2070, cdf:CD630_34880, cdf:CD630_27150